One subsystem of iBWG_1329 (pascalaldo/bigg_models_data), a genome-scale metabolic model of an organism or community that the file does not name: 287 reactions and 7 genes (part 1 of 2).
The model file names no subsystems; reactions are grouped by the subsystem or pathway that their identifiers have in BiGG, VMH, KEGG or MetaCyc, so a group may be only a fragment of its pathway.

1. (R)-Propane-1,2-diol transport via diffusion (extracellular to periplasm)
   (R)-Propane-1,2-diol [extracellular space] ⇌ (R)-Propane-1,2-diol [periplasm]
   Genes: BWG_0223 or BWG_0781 or BWG_1205 or BWG_1989

2. (S)-Propane-1,2-diol transport via diffusion (extracellular to periplasm)
   (S)-Propane-1,2-diol [extracellular space] ⇌ (S)-Propane-1,2-diol [periplasm]
   Genes: BWG_0223 or BWG_0781 or BWG_1205 or BWG_1989

3. 23cAMP transport via diffusion (extracellular to periplasm)
   2',3'-Cyclic AMP [extracellular space] ⇌ 2',3'-Cyclic AMP [periplasm]
   Genes: BWG_0223 or BWG_0781 or BWG_1205 or BWG_1989

4. 23cCMP transport via diffusion (extracellular to periplasm)
   2',3'-Cyclic CMP [extracellular space] ⇌ 2',3'-Cyclic CMP [periplasm]
   Genes: BWG_0223 or BWG_0781 or BWG_1205 or BWG_1989

5. 23cGMP transport via diffusion (extracellular to periplasm)
   2',3'-Cyclic GMP [extracellular space] ⇌ 2',3'-Cyclic GMP [periplasm]
   Genes: BWG_0223 or BWG_0781 or BWG_1205 or BWG_1989

6. 23cUMP transport via diffusion (extracellular to periplasm)
   2',3'-Cyclic UMP [extracellular space] ⇌ 2',3'-Cyclic UMP [periplasm]
   Genes: BWG_0223 or BWG_0781 or BWG_1205 or BWG_1989

7. 2,3-diaminopropionate transport via diffusion
   2,3-diaminopropionate [extracellular space] ⇌ 2,3-diaminopropionate [periplasm]
   Genes: BWG_0223 or BWG_0781 or BWG_1205 or BWG_1989

8. meso-2,6-Diaminoheptanedioate transport via diffusion (extracellular to periplasm)
   meso-2,6-Diaminoheptanedioate [extracellular space] ⇌ meso-2,6-Diaminoheptanedioate [periplasm]
   Genes: BWG_0223 or BWG_0781 or BWG_1205 or BWG_1989

9. dihydroxyphenylacetaldehyde transport via diffusion (extracellular to periplasm)
   3,4-Dihydroxyphenylacetaldehyde [extracellular space] ⇌ 3,4-Dihydroxyphenylacetaldehyde [periplasm]
   Genes: BWG_0223 or BWG_0781 or BWG_1205 or BWG_1989

10. 3AMP transport via diffusion (extracellular to periplasm)
   3'-AMP [extracellular space] ⇌ 3'-AMP [periplasm]
   Genes: BWG_0223 or BWG_0781 or BWG_1205 or BWG_1989

11. 3CMP transport via diffusion (extracellular to periplasm)
   3'-cmp [extracellular space] ⇌ 3'-cmp [periplasm]
   Genes: BWG_0223 or BWG_0781 or BWG_1205 or BWG_1989

12. 3GMP transport via diffusion (extracellular to periplasm)
   3'-GMP [extracellular space] ⇌ 3'-GMP [periplasm]
   Genes: BWG_0781 or BWG_1205 or BWG_1989 or BWG_0223

13. 3-hydroxypropionate transport via diffusion (extracellular to periplasm)
   3-Hydroxypropanoate [extracellular space] ⇌ 3-Hydroxypropanoate [periplasm]
   Genes: BWG_1205 or BWG_0781 or BWG_1989 or BWG_0223

14. LalaDgluMdap (tripeptide) transport via diffusion (extracellular to periplasm)
   L-alanine-D-glutamate-meso-2,6-diaminoheptanedioate [extracellular space] ⇌ L-alanine-D-glutamate-meso-2,6-diaminoheptanedioate [periplasm]
   Genes: BWG_0223 or BWG_0781 or BWG_1205 or BWG_1989

15. 3UMP transport via diffusion (extracellular to periplasm)
   3'-UMP [extracellular space] ⇌ 3'-UMP [periplasm]
   Genes: BWG_0223 or BWG_0781 or BWG_1205 or BWG_1989

16. 4-hydroxyphenylacetaldehyde transport via diffusion (extracellular to periplasm)
   4-Hydroxyphenylacetaldehyde [extracellular space] ⇌ 4-Hydroxyphenylacetaldehyde [periplasm]
   Genes: BWG_0223 or BWG_0781 or BWG_1205 or BWG_1989

17. LalaDgluMdapDala (pentapeptide) transport via diffusion (extracellular to periplasm)
   L-alanine-D-glutamate-meso-2,6-diaminoheptanedioate-D-alanine [extracellular space] ⇌ L-alanine-D-glutamate-meso-2,6-diaminoheptanedioate-D-alanine [periplasm]
   Genes: BWG_0223 or BWG_0781 or BWG_1205 or BWG_1989

18. 5-Dehydro-D-gluconate transport via diffusion (extracellular to periplasm)
   5-Dehydro-D-gluconate [extracellular space] ⇌ 5-Dehydro-D-gluconate [periplasm]
   Genes: BWG_0223 or BWG_0781 or BWG_1989 or BWG_1205

19. 5-Methylthio-D-ribose transport via proton diffusion (extracellular to periplasm)
   5-Methylthio-D-ribose [extracellular space] ⇌ 5-Methylthio-D-ribose [periplasm]
   Genes: BWG_1205 or BWG_0781 or BWG_1989 or BWG_0223

20. 4-aminobutyrate transport via diffusion (extracellular to periplasm)
   4-Aminobutanoate [extracellular space] ⇌ 4-Aminobutanoate [periplasm]
   Genes: BWG_0223 or BWG_0781 or BWG_1205 or BWG_1989

21. acetoacetate transport via diffusion (extracellular to periplasm)
   Acetoacetate [extracellular space] ⇌ Acetoacetate [periplasm]
   Genes: BWG_0223 or BWG_0781 or BWG_1205 or BWG_1989

22. acetaldehyde transport via diffusion (extracellular to periplasm)
   Acetaldehyde [extracellular space] ⇌ Acetaldehyde [periplasm]
   Genes: BWG_0223 or BWG_0781 or BWG_1205 or BWG_1989

23. N-acetyl-D-galactosamine 1-phosphate transport via diffusion (extracellular to periplasm)
   N-Acetyl-D-galactosamine 1-phosphate [extracellular space] ⇌ N-Acetyl-D-galactosamine 1-phosphate [periplasm]
   Genes: BWG_0223 or BWG_0781 or BWG_1205 or BWG_1989

24. N-acetyl-D-galactosamine transport via diffusion (extracellular to periplasm)
   N-Acetyl-D-galactosamine [extracellular space] ⇌ N-Acetyl-D-galactosamine [periplasm]
   Genes: BWG_0223 or BWG_0781 or BWG_1205 or BWG_1989

25. N-acetyl-D-glucosamine 1-phosphate transport via diffusion (extracellular to periplasm)
   N-Acetyl-D-glucosamine 1-phosphate [extracellular space] ⇌ N-Acetyl-D-glucosamine 1-phosphate [periplasm]
   Genes: BWG_0223 or BWG_0781 or BWG_1205 or BWG_1989

26. N-Acetyl-D-glucosamine transport via diffusion (extracellular to periplasm)
   N-Acetyl-D-glucosamine [extracellular space] ⇌ N-Acetyl-D-glucosamine [periplasm]
   Genes: BWG_0223 or BWG_0781 or BWG_1205 or BWG_1989

27. N-acetyl-D-mannosamine transport via diffusion (extracellular to periplasm)
   N-Acetyl-D-mannosamine [extracellular space] ⇌ N-Acetyl-D-mannosamine [periplasm]
   Genes: BWG_0223 or BWG_0781 or BWG_1205 or BWG_1989

28. N-acetylmuramate transport via diffusion (extracellular to periplasm)
   N-Acetylmuramate [extracellular space] → N-Acetylmuramate [periplasm]
   Genes: BWG_0223 or BWG_0781 or BWG_1205 or BWG_1989

29. O-Acetyl-L-serine transport via diffusion (extracellular to periplasm)
   O-Acetyl-L-serine [extracellular space] ⇌ O-Acetyl-L-serine [periplasm]
   Genes: BWG_1205 or BWG_1989 or BWG_0223 or BWG_0781

30. Acetate transport via diffusion (extracellular to periplasm)
   Acetate [extracellular space] ⇌ Acetate [periplasm]
   Genes: BWG_0223 or BWG_0781 or BWG_1205 or BWG_1989

31. adenine transport via diffusion (extracellular to periplasm)
   Adenine [extracellular space] ⇌ Adenine [periplasm]
   Genes: BWG_0223 or BWG_0781 or BWG_1205 or BWG_1989

32. agmatine transport via diffusion (extracellular to periplasm)
   Agmatine [extracellular space] ⇌ Agmatine [periplasm]
   Genes: BWG_0223 or BWG_0781 or BWG_1205 or BWG_1989

33. alpha-ketoglutarate transport via diffusion (extracellular to periplasm)
   2-Oxoglutarate [extracellular space] ⇌ 2-Oxoglutarate [periplasm]
   Genes: BWG_0223 or BWG_0781 or BWG_1205 or BWG_1989

34. D-alanyl-D-alanine (DalaDala) transport via diffusion (extracellular to periplasm)
   D-Alanyl-D-alanine [extracellular space] ⇌ D-Alanyl-D-alanine [periplasm]
   Genes: BWG_0223 or BWG_0781 or BWG_1205 or BWG_1989

35. L-alanine transport via diffusion (extracellular to periplasm)
   L-Alanine [extracellular space] ⇌ L-Alanine [periplasm]
   Genes: BWG_0223 or BWG_0781 or BWG_1205 or BWG_1989

36. allantoin transport via diffusion (extracellular to periplasm)
   Allantoin [extracellular space] ⇌ Allantoin [periplasm]
   Genes: BWG_0223 or BWG_0781 or BWG_1205 or BWG_1989

37. Allose transport via diffusion (extracellular to periplasm)
   D-Allose [extracellular space] ⇌ D-Allose [periplasm]
   Genes: BWG_0223 or BWG_0781 or BWG_1205 or BWG_1989

38. AMP transport via diffusion (extracellular to periplasm)
   AMP [extracellular space] ⇌ AMP [periplasm]
   Genes: BWG_1989 or BWG_0781 or BWG_1205 or BWG_0223

39. GlcNAc-anhMurNAc transport via diffusion (extracellular to periplasm)
   N-Acetyl-D-glucosamine(anhydrous)N-Acetylmuramic acid [extracellular space] ⇌ N-Acetyl-D-glucosamine(anhydrous)N-Acetylmuramic acid [periplasm]
   Genes: BWG_0223 or BWG_0781 or BWG_1205 or BWG_1989

40. arbutin transport via diffusion (extracellular to periplasm)
   Arbutin [extracellular space] → Arbutin [periplasm]
   Genes: BWG_1989 or BWG_1205 or BWG_0223 or BWG_0781

41. L-arabinose transport via diffusion (extracellular to periplasm)
   L-Arabinose [extracellular space] ⇌ L-Arabinose [periplasm]
   Genes: BWG_0223 or BWG_0781 or BWG_1205 or BWG_1989

42. L-arginine transport via diffusion (extracellular to periplasm)
   L-Arginine [extracellular space] ⇌ L-Arginine [periplasm]
   Genes: BWG_0223 or BWG_0781 or BWG_1205 or BWG_1989

43. L-ascorbate transport via diffusion (extracellular to periplasm)
   L-Ascorbate [extracellular space] ⇌ L-Ascorbate [periplasm]
   Genes: BWG_0223 or BWG_0781 or BWG_1205 or BWG_1989

44. L-asparagine transport via diffusion (extracellular to periplasm)
   L-Asparagine [extracellular space] ⇌ L-Asparagine [periplasm]
   Genes: BWG_0223 or BWG_0781 or BWG_1205 or BWG_1989

45. arsenite transport via diffusion (extracellular to periplasm)
   arsenite [extracellular space] ⇌ arsenite [periplasm]
   Genes: BWG_0223 or BWG_0781 or BWG_1205 or BWG_1989

46. L-aspartate transport via diffusion (extracellular to periplasm)
   L-Aspartate [extracellular space] ⇌ L-Aspartate [periplasm]
   Genes: BWG_0223 or BWG_0781 or BWG_1205 or BWG_1989

47. beta-alanine transport via diffusion (extracellular to periplasm)
   beta-Alanine [extracellular space] ⇌ beta-Alanine [periplasm]
   Genes: BWG_0223 or BWG_0781 or BWG_1205 or BWG_1989

48. Biotin transport via diffusion (extracellular to periplasm)
   Biotin [extracellular space] ⇌ Biotin [periplasm]
   Genes: BWG_1989 or BWG_1205 or BWG_0223 or BWG_0781

49. butanesulfonate transport via diffusion (extracellular to periplasm)
   butanesulfonate [extracellular space] ⇌ butanesulfonate [periplasm]
   Genes: BWG_0223 or BWG_0781 or BWG_1205 or BWG_1989

50. Butyrate transport via diffusion (extracellular to periplasm)
   Butyrate (n-C4:0) [extracellular space] ⇌ Butyrate (n-C4:0) [periplasm]
   Genes: BWG_0223 or BWG_0781 or BWG_1205 or BWG_1989

51. calcium (Ca+2) transport via diffusion (extracellular to periplasm), EC 3.6.3.8
   Calcium [extracellular space] ⇌ Calcium [periplasm]
   Genes: BWG_0223 or BWG_0781 or BWG_1205 or BWG_1989

52. cadmium (Cd+2) transport via diffusion (extracellular to periplasm)
   Cadmium [extracellular space] ⇌ Cadmium [periplasm]
   Genes: BWG_0223 or BWG_0781 or BWG_1205 or BWG_1989

53. L-Cysteinylglycine transport via diffusion (extracellular to periplasm)
   Cys-Gly [extracellular space] ⇌ Cys-Gly [periplasm]
   Genes: BWG_0223 or BWG_0781 or BWG_1205 or BWG_1989

54. choline transport via diffusion (extracellular to periplasm)
   Choline [extracellular space] ⇌ Choline [periplasm]
   Genes: BWG_0223 or BWG_0781 or BWG_1205 or BWG_1989

55. chitobiose transport via diffusion (extracellular to periplasm)
   N,N'-diacetylchitobiose [extracellular space] ⇌ N,N'-diacetylchitobiose [periplasm]
   Genes: BWG_1989 or BWG_0781 or BWG_1205 or BWG_0223

56. citrate transport via diffusion (extracellular to periplasm)
   Citrate [extracellular space] ⇌ Citrate [periplasm]
   Genes: BWG_0223 or BWG_0781 or BWG_1205 or BWG_1989

57. chloride (Cl-1) transport via diffusion (extracellular to periplasm)
   Chloride [extracellular space] ⇌ Chloride [periplasm]
   Genes: BWG_0223 or BWG_0781 or BWG_1205 or BWG_1989

58. CMP transport via diffusion (extracellular to periplasm)
   CMP [extracellular space] ⇌ CMP [periplasm]
   Genes: BWG_0223 or BWG_0781 or BWG_1205 or BWG_1989

59. Chloramphenicol transport via diffusion (extracellular to periplasm)
   Chloramphenicol [extracellular space] ⇌ Chloramphenicol [periplasm]
   Genes: BWG_1205 or BWG_1989 or BWG_0781 or BWG_0223

60. CO2 transport via diffusion (extracellular to periplasm)
   CO2 [extracellular space] ⇌ CO2 [periplasm]
   Genes: BWG_0223 or BWG_0781 or BWG_1205 or BWG_1989

61. cobalt (Co+2) transport via diffusion (extracellular to periplasm)
   Co2+ [extracellular space] ⇌ Co2+ [periplasm]
   Genes: BWG_0223 or BWG_0781 or BWG_1205 or BWG_1989

62. D-carnitine transport via diffusion (extracellular to periplasm)
   D-Carnitine [extracellular space] ⇌ D-Carnitine [periplasm]
   Genes: BWG_1205 or BWG_1989 or BWG_0781 or BWG_0223

63. L-carnitine transport via diffusion (extracellular to periplasm)
   L-Carnitine [extracellular space] ⇌ L-Carnitine [periplasm]
   Genes: BWG_0223 or BWG_0781 or BWG_1205 or BWG_1989

64. cytosine transport via diffusion (extracellular to periplasm)
   Cytosine [extracellular space] ⇌ Cytosine [periplasm]
   Genes: BWG_0223 or BWG_0781 or BWG_1205 or BWG_1989

65. copper (Cu+2) transport via diffusion (extracellular to periplasm)
   Cu2+ [extracellular space] ⇌ Cu2+ [periplasm]
   Genes: BWG_1989 or BWG_0223 or BWG_0781 or BWG_1205

66. copper (Cu+1) transport via diffusion (extracellular to periplasm)
   Cu+ [extracellular space] ⇌ Cu+ [periplasm]
   Genes: BWG_0223 or BWG_0781 or BWG_1205 or BWG_1989

67. Cyanide transport via diffusion (extracellular to periplasm)
   Hydrogen cyanide [extracellular space] ⇌ Hydrogen cyanide [periplasm]
   Genes: BWG_0223 or BWG_0781 or BWG_1205 or BWG_1989

68. Cyanate transport via diffusion (extracellular to periplasm)
   Cyanate [extracellular space] ⇌ Cyanate [periplasm]
   Genes: BWG_0223 or BWG_0781 or BWG_1205 or BWG_1989

69. D-cysteine transport via diffusion (extracellular to periplasm)
   D-Cysteine [extracellular space] ⇌ D-Cysteine [periplasm]
   Genes: BWG_0223 or BWG_0781 or BWG_1205 or BWG_1989

70. L-cysteine transport via diffusion (extracellular to periplasm)
   L-Cysteine [extracellular space] ⇌ L-Cysteine [periplasm]
   Genes: BWG_0223 or BWG_0781 or BWG_1205 or BWG_1989

71. cytidine transport via diffusion (extracellular to periplasm)
   Cytidine [extracellular space] ⇌ Cytidine [periplasm]
   Genes: BWG_0223 or BWG_0781 or BWG_1205 or BWG_1989

72. D-Alanine transport via diffusion (extracellular to periplasm)
   D-Alanine [extracellular space] ⇌ D-Alanine [periplasm]
   Genes: BWG_0223 or BWG_0781 or BWG_1205 or BWG_1989

73. dAMP transport via diffusion (extracellular to periplasm)
   dAMP [extracellular space] ⇌ dAMP [periplasm]
   Genes: BWG_0223 or BWG_0781 or BWG_1205 or BWG_1989

74. 1,5-Diaminopentane transport via diffusion (extracellular to periplasm)
   1,5-Diaminopentane [extracellular space] ⇌ 1,5-Diaminopentane [periplasm]
   Genes: BWG_0223 or BWG_0781 or BWG_1205 or BWG_1989

75. Decanoate transport via diffusion (extracellular to periplasm)
   Decanoate (n-C10:0) [extracellular space] ⇌ Decanoate (n-C10:0) [periplasm]
   Genes: BWG_0223 or BWG_0781 or BWG_1205 or BWG_1989

76. dCMP transport via diffusion (extracellular to periplasm)
   dCMP [extracellular space] ⇌ dCMP [periplasm]
   Genes: BWG_0223 or BWG_0781 or BWG_1205 or BWG_1989

77. 2-dehydro-3-deoxy-D-gluconate transport via diffusion (extracellular to periplasm)
   2-Dehydro-3-deoxy-D-gluconate [extracellular space] ⇌ 2-Dehydro-3-deoxy-D-gluconate [periplasm]
   Genes: BWG_0781 or BWG_1205 or BWG_1989 or BWG_0223

78. dGMP transport via diffusion (extracellular to periplasm)
   dGMP [extracellular space] ⇌ dGMP [periplasm]
   Genes: BWG_0223 or BWG_0781 or BWG_1205 or BWG_1989

79. deoxyguanosine transport via diffusion (extracellular to periplasm)
   Deoxyguanosine [extracellular space] ⇌ Deoxyguanosine [periplasm]
   Genes: BWG_0223 or BWG_0781 or BWG_1205 or BWG_1989

80. Dihydroxyacetone transport via diffusion (extracellular to periplasm)
   Dihydroxyacetone [extracellular space] ⇌ Dihydroxyacetone [periplasm]
   Genes: BWG_0223 or BWG_0781 or BWG_1205 or BWG_1989

81. dIMP transport via diffusion (extracellular to periplasm)
   dIMP [extracellular space] ⇌ dIMP [periplasm]
   Genes: BWG_0223 or BWG_0781 or BWG_1205 or BWG_1989

82. deoxyinosine transport via diffusion (extracellular to periplasm)
   Deoxyinosine [extracellular space] ⇌ Deoxyinosine [periplasm]
   Genes: BWG_0223 or BWG_0781 or BWG_1205 or BWG_1989

83. Dimethyl sulfoxide transport via diffusion (extracellular to periplasm)
   Dimethyl sulfoxide [extracellular space] ⇌ Dimethyl sulfoxide [periplasm]
   Genes: BWG_0223 or BWG_0781 or BWG_1205 or BWG_1989

84. Dimethyl sulfide transport via diffusion (extracellular to periplasm)
   Dimethyl sulfide [extracellular space] ⇌ Dimethyl sulfide [periplasm]
   Genes: BWG_0223 or BWG_0781 or BWG_1205 or BWG_1989

85. dopamine transport via diffusion (extracellular to periplasm)
   Dopamine [extracellular space] ⇌ Dopamine [periplasm]
   Genes: BWG_0223 or BWG_0781 or BWG_1205 or BWG_1989

86. Doxorubicin transport via diffusion (extracellular to periplasm)
   doxorubicin [extracellular space] ⇌ doxorubicin [periplasm]
   Genes: BWG_1205 or BWG_1989 or BWG_0781 or BWG_0223

87. D-serine transport via diffusion (extracellular to periplasm)
   D-Serine [extracellular space] ⇌ D-Serine [periplasm]
   Genes: BWG_0223 or BWG_0781 or BWG_1205 or BWG_1989

88. dTMP transport via diffusion (extracellular to periplasm)
   dTMP [extracellular space] ⇌ dTMP [periplasm]
   Genes: BWG_0223 or BWG_0781 or BWG_1205 or BWG_1989

89. dUMP transport via diffusion (extracellular to periplasm)
   dUMP [extracellular space] ⇌ dUMP [periplasm]
   Genes: BWG_0223 or BWG_0781 or BWG_1205 or BWG_1989

90. ethanolamine transport via diffusion (extracellular)
   Ethanolamine [extracellular space] ⇌ Ethanolamine [periplasm]
   Genes: BWG_0223 or BWG_0781 or BWG_1205 or BWG_1989

91. ethanesulfonate transport via diffusion (extracellular to periplasm)
   ethanesulfonate [extracellular space] ⇌ ethanesulfonate [periplasm]
   Genes: BWG_0223 or BWG_0781 or BWG_1205 or BWG_1989

92. ethanol transport via diffusion (extracellular to periplasm)
   Ethanol [extracellular space] ⇌ Ethanol [periplasm]
   Genes: BWG_0223 or BWG_0781 or BWG_1205 or BWG_1989

93. fructose 6-phosphate transport via diffusion (extracellular to periplasm)
   D-Fructose 6-phosphate [extracellular space] ⇌ D-Fructose 6-phosphate [periplasm]
   Genes: BWG_0223 or BWG_0781 or BWG_1205 or BWG_1989

94. formaldehyde transport via diffusion (extracellular to periplasm)
   Formaldehyde [extracellular space] ⇌ Formaldehyde [periplasm]
   Genes: BWG_0223 or BWG_0781 or BWG_1205 or BWG_1989

95. iron (II) transport via diffusion (extracellular to periplasm)
   Fe2+ [extracellular space] ⇌ Fe2+ [periplasm]
   Genes: BWG_0223 or BWG_0781 or BWG_1205 or BWG_1989

96. iron (III) transport via diffusion (extracellular to periplasm)
   Fe3+ [extracellular space] ⇌ Fe3+ [periplasm]
   Genes: BWG_0223 or BWG_0781 or BWG_1205 or BWG_1989

97. formate transport via diffusion (extracellular to periplasm)
   Formate [extracellular space] ⇌ Formate [periplasm]
   Genes: BWG_0223 or BWG_0781 or BWG_1205 or BWG_1989

98. fructoselysine transporter via diffusion (extracellular)
   fructoselysine [extracellular space] ⇌ fructoselysine [periplasm]
   Genes: BWG_0223 or BWG_0781 or BWG_1205 or BWG_1989

99. D-fructuronate transport via diffusion (extracellular)
   D-Fructuronate [extracellular space] ⇌ D-Fructuronate [periplasm]
   Genes: BWG_0223 or BWG_0781 or BWG_1205 or BWG_1989

100. D-fructose transport via diffusion (extracellular to periplasm)
   D-Fructose [extracellular space] ⇌ D-Fructose [periplasm]
   Genes: BWG_0223 or BWG_0781 or BWG_1205 or BWG_1989

101. L-fucose transport via diffusion (extracellular to periplasm)
   L-Fucose [extracellular space] ⇌ L-Fucose [periplasm]
   Genes: BWG_0223 or BWG_0781 or BWG_1205 or BWG_1989

102. Fumarate transport via diffusion (extracellular to periplasm)
   Fumarate [extracellular space] ⇌ Fumarate [periplasm]
   Genes: BWG_0223 or BWG_0781 or BWG_1205 or BWG_1989

103. Fusidic acid transport via diffusion (extracellular to periplasm)
   fusidic acid [extracellular space] ⇌ fusidic acid [periplasm]
   Genes: BWG_1205 or BWG_1989 or BWG_0781 or BWG_0223

104. D-glucose 1-phosphate transport via diffusion
   D-Glucose 1-phosphate [extracellular space] ⇌ D-Glucose 1-phosphate [periplasm]
   Genes: BWG_0223 or BWG_0781 or BWG_1205 or BWG_1989

105. glycero-3-phosphocholine transport via diffusion (extracellular to periplasm)
   sn-Glycero-3-phosphocholine [extracellular space] ⇌ sn-Glycero-3-phosphocholine [periplasm]
   Genes: BWG_0223 or BWG_0781 or BWG_1205 or BWG_1989

106. glycero-3-phosphoethanolamine transport via diffusion (extracellular to periplasm)
   sn-Glycero-3-phosphoethanolamine [extracellular space] ⇌ sn-Glycero-3-phosphoethanolamine [periplasm]
   Genes: BWG_0781 or BWG_1205 or BWG_1989 or BWG_0223

107. glycerophoglycerol transport via diffusion (extracellular to periplasm)
   Glycerophosphoglycerol [extracellular space] ⇌ Glycerophosphoglycerol [periplasm]
   Genes: BWG_0223 or BWG_0781 or BWG_1205 or BWG_1989

108. glycero-3-phospho-1-inositol transport via diffusion (extracellular to periplasm)
   sn-Glycero-3-phospho-1-inositol [extracellular space] ⇌ sn-Glycero-3-phospho-1-inositol [periplasm]
   Genes: BWG_0223 or BWG_0781 or BWG_1205 or BWG_1989

109. glycerophosphserine transport via diffusion (extracellular to periplasm)
   Glycerophosphoserine [extracellular space] ⇌ Glycerophosphoserine [periplasm]
   Genes: BWG_0223 or BWG_0781 or BWG_1205 or BWG_1989

110. glucose 6-phosphate transport via diffusion (extracellular to periplasm)
   D-Glucose 6-phosphate [extracellular space] ⇌ D-Glucose 6-phosphate [periplasm]
   Genes: BWG_0223 or BWG_0781 or BWG_1205 or BWG_1989

111. D-galactose 1-phosphate transport via diffusion (extracellular to periplasm)
   alpha-D-Galactose 1-phosphate [extracellular space] ⇌ alpha-D-Galactose 1-phosphate [periplasm]
   Genes: BWG_0223 or BWG_0781 or BWG_1205 or BWG_1989

112. beta D-galactose transport via diffusion (extracellular to periplasm)
   beta D-Galactose [extracellular space] ⇌ beta D-Galactose [periplasm]
   Genes: BWG_0223 or BWG_0781 or BWG_1205 or BWG_1989

113. L-galactonate transport via diffusion (extracellular to periplasm)
   L-Galactonate [extracellular space] ⇌ L-Galactonate [periplasm]
   Genes: BWG_1989 or BWG_1205 or BWG_0781 or BWG_0223

114. D-galactonate transport via diffusion (extracellular to periplasm)
   D-Galactonate [extracellular space] ⇌ D-Galactonate [periplasm]
   Genes: BWG_0223 or BWG_0781 or BWG_1205 or BWG_1989

115. D-galactarte transport via diffusion (extracellular to periplasm)
   D-Galactarate [extracellular space] ⇌ D-Galactarate [periplasm]
   Genes: BWG_0223 or BWG_0781 or BWG_1205 or BWG_1989

116. Galactitol transport via diffusion (extracellular to periplasm)
   Galactitol [extracellular space] ⇌ Galactitol [periplasm]
   Genes: BWG_0223 or BWG_0781 or BWG_1205 or BWG_1989

117. D-galacturonate transport via diffusion (extracellular to periplasm)
   D-Galacturonate [extracellular space] ⇌ D-Galacturonate [periplasm]
   Genes: BWG_0223 or BWG_0781 or BWG_1205 or BWG_1989

118. D-galactose transport via diffusion (extracellular to periplasm)
   D-Galactose [extracellular space] ⇌ D-Galactose [periplasm]
   Genes: BWG_0223 or BWG_0781 or BWG_1205 or BWG_1989

119. D-glucosamine 6-phosphate transport via diffusion (extracellular to periplasm)
   D-Glucosamine 6-phosphate [extracellular space] ⇌ D-Glucosamine 6-phosphate [periplasm]
   Genes: BWG_0223 or BWG_0781 or BWG_1205 or BWG_1989

120. D-glucosamine transport via diffusion (extracellular to periplasm)
   D-Glucosamine [extracellular space] ⇌ D-Glucosamine [periplasm]
   Genes: BWG_0223 or BWG_0781 or BWG_1205 or BWG_1989

121. gamma-butyrobetaine transport via diffusion (extracellular to periplasm)
   gamma-butyrobetaine [extracellular space] ⇌ gamma-butyrobetaine [periplasm]
   Genes: BWG_0223 or BWG_0781 or BWG_1205 or BWG_1989

122. GDP transport via diffusion (extracellular to periplasm)
   GDP [extracellular space] ⇌ GDP [periplasm]
   Genes: BWG_1205 or BWG_1989 or BWG_0781 or BWG_0223

123. D-gluconate transport via diffusion (extracellular to periplasm)
   D-Gluconate [extracellular space] ⇌ D-Gluconate [periplasm]
   Genes: BWG_0223 or BWG_0781 or BWG_1205 or BWG_1989

124. D-glucarate transport via diffusion (extracellular to periplasm)
   D-Glucarate [extracellular space] ⇌ D-Glucarate [periplasm]
   Genes: BWG_0223 or BWG_0781 or BWG_1205 or BWG_1989

125. D-glucuronate 1-phosphate transport via diffusion (extracellular to periplasm)
   D-Glucuronate 1-phosphate [extracellular space] ⇌ D-Glucuronate 1-phosphate [periplasm]
   Genes: BWG_0223 or BWG_0781 or BWG_1205 or BWG_1989

126. D-glucuronat transport via diffusion (extracellular to periplasm)
   D-Glucuronate [extracellular space] ⇌ D-Glucuronate [periplasm]
   Genes: BWG_0223 or BWG_0781 or BWG_1205 or BWG_1989

127. glucose transport via diffusion (extracellular to periplasm)
   D-Glucose [extracellular space] ⇌ D-Glucose [periplasm]
   Genes: BWG_0223 or BWG_0781 or BWG_1205 or BWG_1989

128. L-glutamine transport via diffusion (extracellular to periplasm)
   L-Glutamine [extracellular space] ⇌ L-Glutamine [periplasm]
   Genes: BWG_0223 or BWG_0781 or BWG_1205 or BWG_1989

129. L-glutamate transport via diffusion (extracellular to periplasm)
   L-Glutamate [extracellular space] ⇌ L-Glutamate [periplasm]
   Genes: BWG_0223 or BWG_0781 or BWG_1205 or BWG_1989

130. Glyceraldehyde transport via diffusion (extracellular to periplasm)
   D-Glyceraldehyde [extracellular space] ⇌ D-Glyceraldehyde [periplasm]
   Genes: BWG_0223 or BWG_0781 or BWG_1205 or BWG_1989

131. Glycine betaine transport via diffusion (extracellular to periplasm)
   Glycine betaine [extracellular space] ⇌ Glycine betaine [periplasm]
   Genes: BWG_0223 or BWG_0781 or BWG_1205 or BWG_1989

132. Glycerol-2-phosphate transport via diffusion (extracellular to periplasm)
   Glycerol 2-phosphate [extracellular space] ⇌ Glycerol 2-phosphate [periplasm]
   Genes: BWG_1989 or BWG_0223 or BWG_0781 or BWG_1205

133. Glycerol-3-phosphate transport via diffusion (extracellular to periplasm)
   Glycerol 3-phosphate [extracellular space] ⇌ Glycerol 3-phosphate [periplasm]
   Genes: BWG_0223 or BWG_0781 or BWG_1205 or BWG_1989

134. D-glycerate transport via diffusion (extracellular to periplasm)
   (R)-Glycerate [extracellular space] ⇌ (R)-Glycerate [periplasm]
   Genes: BWG_0223 or BWG_0781 or BWG_1205 or BWG_1989

135. glycolate transport via diffusion (extracellular to periplasm)
   Glycolate [extracellular space] ⇌ Glycolate [periplasm]
   Genes: BWG_0223 or BWG_0781 or BWG_1205 or BWG_1989

136. glycerol transport via diffusion (extracellular to periplasm)
   Glycerol [extracellular space] ⇌ Glycerol [periplasm]
   Genes: BWG_0223 or BWG_0781 or BWG_1205 or BWG_1989

137. Glycine transport via diffusion (extracellular to periplasm)
   Glycine [extracellular space] ⇌ Glycine [periplasm]
   Genes: BWG_0223 or BWG_0781 or BWG_1205 or BWG_1989

138. GMP transport via diffusion (extracellular to periplasm)
   GMP [extracellular space] ⇌ GMP [periplasm]
   Genes: BWG_1205 or BWG_1989 or BWG_0223 or BWG_0781

139. guanosine transport via diffusion (extracellular to periplasm)
   Guanosine [extracellular space] ⇌ Guanosine [periplasm]
   Genes: BWG_0223 or BWG_0781 or BWG_1205 or BWG_1989

140. glutathione (ox) transport via diffusion (extracellular to periplasm)
   Oxidized glutathione [extracellular space] ⇌ Oxidized glutathione [periplasm]
   Genes: BWG_0223 or BWG_0781 or BWG_1205 or BWG_1989

141. glutathione transport via diffusion (extracellular to periplasm)
   Reduced glutathione [extracellular space] ⇌ Reduced glutathione [periplasm]
   Genes: BWG_0223 or BWG_0781 or BWG_1205 or BWG_1989

Subsystem: Transport, Outer Membrane Porin